NAD metabolism in Escherichia coli FRIK2001
Subsystem of AGORA2 Escherichia coli FRIK2001, a genome-scale metabolic model of Escherichia coli FRIK2001, version 2.01. It holds 20 reactions and 26 genes.

1. L-aspartate oxidase (ASPO1), EC 1.4.3.16
   L-aspartate + Water + O2 -> Hydrogen peroxide + Ammonium + Oxaloacetate  (cytosol)
   Genes: WP_001094279.1 or BD69_RS20480

2. L-aspartate oxidase (ASPO5), EC 1.4.3.16
   L-aspartate + Fumarate -> proton + Iminoaspartate + Succinate  (cytosol)

3. quinolinate synthase (QULNS), EC 4.1.99.-
   Dihydroxyacetone phosphate + Iminoaspartate -> 2 Water + hydrogenphosphate + quinolinate(2-)  (cytosol)
   Genes: 1005479.3.1323.peg

4. Nicotinate-Nucleotide Diphosphorylase (Carboxylating) (NNDPR), EC 2.4.2.19
   2 proton + 5-Phospho-alpha-D-ribose 1-diphosphate + quinolinate(2-) -> Carbon dioxide + Nicotinate D-ribonucleotide + Diphosphate  (cytosol)
   Genes: 1005479.3.578.peg

5. Nicotinate-Nucleotide Adenylyltransferase (NNATr), EC 2.7.7.1, 2.7.7.18
   ATP + proton + Nicotinate D-ribonucleotide -> Deamino-NAD+ + Diphosphate  (cytosol)
   Genes: 1005479.3.1213.peg

6. NAD synthase (nh3) (NADS1), EC 6.3.1.5, 6.3.5.1
   ATP + Deamino-NAD+ + Ammonium -> AMP + proton + Nicotinamide adenine dinucleotide + Diphosphate  (cytosol)
   Genes: 1005479.3.2853.peg

7. NAD Synthase (Glutamine-Hydrolysing) (NADS2), EC 6.3.5.1
   ATP + Deamino-NAD+ + L-glutamine + Water -> AMP + L-glutamate + proton + Nicotinamide adenine dinucleotide + Diphosphate  (cytosol)
   Genes: WP_000970087.1

8. Nicotinate-nucleotide dimethylbenzimidazole phosphoribosyltransferase (NNDMBRT), EC 2.4.2.21
   5,6-Dimethylbenzimidazole + Nicotinate D-ribonucleotide -> N1-(5-Phospho-alpha-D-ribosyl)-5,6-dimethylbenzimidazole + proton + Nicotinate  (cytosol)
   Genes: WP_001193830.1 or BD69_RS16755

9. NAPRTase (NAPRT), EC 2.4.2.11
   proton + Nicotinate + 5-Phospho-alpha-D-ribose 1-diphosphate -> Nicotinate D-ribonucleotide + Diphosphate  (cytosol)
   Genes: BD69_RS08140 or WP_001301736.1

10. Nicotinate D-Ribonucleotide Phosphohydrolase (NT5C), EC 3.1.3.-, 3.1.3.5
   Water + Nicotinate D-ribonucleotide -> Nicotinate D-ribonucleoside + hydrogenphosphate  (cytosol)
   Genes: BD69_RS05305

11. nucleotide phosphatase (NP1_r), EC 2.4.2.1
   proton + Nicotinate + alpha-D-Ribose 1-phosphate <-> Nicotinate D-ribonucleoside + hydrogenphosphate  (cytosol)
   Genes: BD69_RS02260 or WP_000224877.1

12. L-aspartate oxidase (ASPO6), EC 1.4.3.16
   L-aspartate + O2 -> Hydrogen peroxide + proton + Iminoaspartate  (cytosol)
   Genes: 1005479.3.3868.peg

13. NAD Kinase (NADK), EC 2.7.1.23
   ATP + Nicotinamide adenine dinucleotide -> ADP + proton + Nicotinamide adenine dinucleotide phosphate  (cytosol)
   Genes: BD69_RS20675

14. NAD kinase (dTTP) (NADK2), EC 2.7.1.23
   dTTP + Nicotinamide adenine dinucleotide -> dTDP + proton + Nicotinamide adenine dinucleotide phosphate  (cytosol)
   Genes: BD69_RS20675

15. NADP phosphatase (NADPPPS), EC 3.1.3.-, 3.1.3.1, 3.1.3.2
   Water + Nicotinamide adenine dinucleotide phosphate -> Nicotinamide adenine dinucleotide + hydrogenphosphate  (cytosol)
   Genes: WP_001302045.1

16. nicotinamide-nucleotide adenylyltransferase (NMNAT), EC 2.7.7.1, 2.7.7.18
   ATP + proton + NMN -> Nicotinamide adenine dinucleotide + Diphosphate  (cytosol)
   Genes: BD69_RS02290 or BD69_RS06060

17. NMN phosphatase (NMNPH), EC 3.1.3.2
   ADP + proton + NMN -> ATP + N-Ribosylnicotinamide  (cytosol)
   Genes: BD69_RS02290 or BD69_RS02500

18. Purine-Nucleoside Phosphorylase (PNP), EC 2.4.2.-, 2.4.2.1
   hydrogenphosphate + N-Ribosylnicotinamide <-> proton + Nicotinamide + alpha-D-Ribose 1-phosphate  (cytosol)
   Genes: BD69_RS02260 or WP_000224877.1

19. nicotinamidase (NNAM), EC 3.5.1.19
   Water + Nicotinamide -> Nicotinate + Ammonium  (cytosol)
   Genes: BD69_RS15275

20. NAD(P) transhydrogenase (B-specific) (THD1), EC 1.6.1.1
   Nicotinamide adenine dinucleotide + Nicotinamide adenine dinucleotide phosphate - reduced <-> Nicotinamide adenine dinucleotide - reduced + Nicotinamide adenine dinucleotide phosphate  (cytosol)
   Genes: (BD69_RS28080 or WP_001120810.1) or BD69_RS14400 or (WP_000014036.1 or BD69_RS14395)

Genes: WP_001094279.1, BD69_RS20480, 1005479.3.3868.peg, BD69_RS20675, WP_001302045.1, 1005479.3.2853.peg, WP_000970087.1, BD69_RS08140, WP_001301736.1, BD69_RS02290, BD69_RS06060, BD69_RS02500, BD69_RS15275, 1005479.3.1213.peg, WP_001193830.1, BD69_RS16755, 1005479.3.578.peg, BD69_RS02260, WP_000224877.1, BD69_RS05305, 1005479.3.1323.peg, BD69_RS28080, WP_001120810.1, BD69_RS14400, WP_000014036.1, BD69_RS14395